A KEGG organism pathway
Organism: Arthrobacter sp. Rue61a (Prokaryotes > Bacteria > Actinomycetota > Arthrobacter)
Derived from the reference map by orthology, which does not show that the pathway is active here.

Reactions
  (6Z,9Z,12Z,15Z,18Z,21Z)-Tetracosahexaenoyl-CoA => (2E,6Z,9Z,12Z,15Z,18Z,21Z)-Tetracosaheptaenoyl-CoA. (6Z,9Z,12Z,15Z,18Z,21Z)-Tetracosahexaenoyl-CoA + Oxygen <=> (2E,6Z,9Z,12Z,15Z,18Z,21Z)-Tetracosaheptaenoyl-CoA + Hydrogen peroxide (R07934, EC 1.3.3.6). Catalysed by acyl-CoA oxidase: ARUE_c22940.
  (6Z,9Z,12Z,15Z,18Z)-Tetracosapentaenoyl-CoA => (2E,6Z,9Z,12Z,15Z,18Z)-Tetracosahexaenoyl-CoA. (6Z,9Z,12Z,15Z,18Z)-Tetracosapentaenoyl-CoA + Oxygen <=> (2E,6Z,9Z,12Z,15Z,18Z)-Tetracosahexaenoyl-CoA + Hydrogen peroxide (R07950, EC 1.3.3.6). Catalysed by acyl-CoA oxidase: ARUE_c22940.
  Palmitoyl-CoA => Hexadecanoic acid. Palmitoyl-CoA + H2O <=> CoA + Hexadecanoic acid (R01274, EC 3.1.2.2, 3.1.2.20, 3.1.2.-). Catalysed by acyl-CoA thioesterase I: ARUE_c27930; acyl-CoA thioesterase II: ARUE_113p00210, ARUE_c25500, ARUE_c41740.
  Links Stearoyl-CoA and Oleoyl-CoA. Stearoyl-CoA + NADPH + H+ + Oxygen <=> Oleoyl-CoA + NADP+ + 2 H2O (R12048, EC 1.14.19.-). Catalysed by NADPH-dependent stearoyl-CoA 9-desaturase: ARUE_c33260; stearoyl-CoA 9-desaturase NADPH oxidoreductase: ARUE_c33270.

Name of this pathway: Biosynthesis of unsaturated fatty acids - Arthrobacter sp. Rue61a
KEGG pathway arr01040
Class: Metabolism > Lipid metabolism
